Folate biosynthesis in Pseudomonas aeruginosa PAO1
Subsystem of KBase model GCF_000006765.1, a genome-scale metabolic model of Pseudomonas aeruginosa PAO1. It holds 15 reactions and 14 genes.
The model file names no subsystems; reactions are grouped by the subsystem or pathway that their identifiers have in BiGG, VMH, KEGG or MetaCyc, so a group may be only a fragment of its pathway.

reaction | equation | compartment | EC | gene rule | PMID
5,6,7,8-tetrahydrobiopterin:NAD+ oxidoreductase | NADH + H+ + Dihydrobiopterin ⇌ NAD + Tetrahydrobiopterin | cytosol | 1.5.1.34, 1.6.99.7 | PA5190 | -
5,6,7,8-tetrahydrobiopterin:NADP+ oxidoreductase | NADPH + H+ + Dihydrobiopterin ⇌ NADP + Tetrahydrobiopterin | cytosol | 1.5.1.34 | PA5190 | -
chorismate:L-glutamine aminotransferase | L-Glutamine + Chorismate ⇌ L-Glutamate + ADC | cytosol | 2.6.1.85 | trpG [PA0649] or (trpG [PA0649] and phnB [PA1002]) or pabB [PA1758] | -
7,8-dihydropteroate:L-glutamate ligase (ADP-forming) | ATP + L-Glutamate + Dihydropteroate → ADP + Phosphate + H+ + Dihydrofolate | cytosol | 6.3.2.12, 6.3.2.17 | folC [PA3111] | -
Tetrahydrofolate:L-glutamate gamma-ligase (ADP-forming) | ATP + L-Glutamate + Tetrahydrofolate → ADP + Phosphate + H+ + THF-L-glutamate | cytosol | 6.3.2.17 | folC [PA3111] | -
4-amino-4-deoxychorismate pyruvate-lyase | ADC → Pyruvate + H+ + ABEE | cytosol | 4.1.3.38 | pabC [PA2964] | -
2-amino-4-hydroxy-6-hydroxymethyl-7,8-dihydropteridine-diphosphate:4-aminobenzoate 2-amino-4-hydroxydihydropteridine-6-methenyltransferase | ABEE + 2-Amino-4-hydroxy-6-hydroxymethyl-7-8-dihydropteridinediphosphate → PPi + H+ + Dihydropteroate | cytosol | 2.5.1.15 | folP [PA4750] | -
2-amino-4-hydroxy-6-hydroxymethyl-7,8-dihydropteridine:4-aminobenzoate 2-amino-4-hydroxydihydropteridine-6-methenyltransferase | ABEE + 6-hydroxymethyl dihydropterin ⇌ H2O + Dihydropteroate | cytosol | 2.5.1.15 | folP [PA4750] | -
GTP 8,9-hydrolase | H2O + GTP → Formamidopyrimidine nucleoside triphosphate | cytosol | 3.5.4.16 | (folE1 [PA3438] and folE2 [PA1674]) or PA5539 | -
formamidopyrimidine nucleoside triphosphate amidohydrolase | H2O + Formamidopyrimidine nucleoside triphosphate ⇌ Formate + H+ + 2,5-Diaminopyrimidine nucleoside triphosphate | cytosol | 3.5.4.16 | (folE1 [PA3438] and folE2 [PA1674]) or PA5539 | -
2,5-Diaminopyrimidine nucleoside triphosphate mutase | 2,5-Diaminopyrimidine nucleoside triphosphate ⇌ 2,5-Diamino-6-(5'-triphosphoryl-3',4'-trihydroxy-2'-oxopentyl)- amino-4-oxopyrimidine | cytosol | 3.5.4.16 | (folE1 [PA3438] and folE2 [PA1674]) or PA5539 | -
2-Amino-4-hydroxy-6-(erythro-1,2,3-trihydroxypropyl) dihydropteridine triphosphate hydrolase | 2,5-Diamino-6-(5'-triphosphoryl-3',4'-trihydroxy-2'-oxopentyl)- amino-4-oxopyrimidine → H2O + 7,8-Dihydroneopterin 3'-triphosphate | cytosol | 3.5.4.16 | (folE1 [PA3438] and folE2 [PA1674]) or PA5539 | -
2-Amino-4-hydroxy-6-(erythro-1,2,3-trihydroxypropyl) dihydropteridine triphosphate phosphohydrolase (alkaline optimum) | 3 H2O + 7,8-Dihydroneopterin 3'-triphosphate → 3 Phosphate + 3 H+ + Dihydroneopterin | cytosol | 3.1.3.1 | phoA [PA3296] | -
2-amino-4-hydroxy-6-(D-erythro-1,2,3-trihydroxypropyl)-7,8-dihydropteridine glycolaldehyde-lyase | Dihydroneopterin ⇌ Glycolaldehyde + 6-hydroxymethyl dihydropterin | cytosol | 4.1.2.25 | folB [PA0582] | -
ATP:2-amino-4-hydroxy-6-hydroxymethyl-7,8-dihydropteridine 6'-pyrophosphotransferase | ATP + 6-hydroxymethyl dihydropterin ⇌ AMP + H+ + 2-Amino-4-hydroxy-6-hydroxymethyl-7-8-dihydropteridinediphosphate | cytosol | 2.7.6.3 | folK [PA4728] and PA0583 | -

Genes: folP, folB, folE1, folE2, PA5539, folK, PA0583, phoA, PA5190, pabC, trpG, phnB, pabB, folC